Pathway: Pyruvate metabolism - Treponema sp. OMZ 803
KEGG pathway trp00620
Organism: Treponema sp. OMZ 803 (Prokaryotes > Bacteria > Spirochaetota > Treponema)
The steps and any description are KEGG's general ones. This genome's genes are matched to them by orthology.
Only part of this genome's gene assignments is listed here.
Class: Metabolism > Carbohydrate metabolism

Phosphate acetyltransferase-acetate kinase pathway, acetyl-CoA => acetate (module M00579, complete in this genome)
1) Acetyl-CoA <=> Acetyl phosphate. Acetyl-CoA + Orthophosphate <=> CoA + Acetyl phosphate (R00230, EC 2.3.1.8). Catalysed by phosphate acetyltransferase: pta (ABH09_12140).
2) Acetyl phosphate <=> Acetate. ATP + Acetate <=> ADP + Acetyl phosphate (R00315, EC 2.7.2.1). Catalysed by acetate kinase: ABH09_03060.

Further reactions
* Pyruvate <=> Acetyl-CoA. 2 Reduced ferredoxin + Acetyl-CoA + CO2 + 2 H+ <=> 2 Oxidized ferredoxin + Pyruvate + CoA (R01196, EC 1.2.7.1). Catalysed by pyruvate-ferredoxin/flavodoxin oxidoreductase: nifJ (ABH09_10490).
* Pyruvate <=> Acetyl-CoA. Pyruvate + CoA + Oxidized flavodoxin <=> Acetyl-CoA + CO2 + Reduced flavodoxin (R10866, EC 1.2.8.1). Catalysed by pyruvate-ferredoxin/flavodoxin oxidoreductase: nifJ.
* Pyruvate <=> Phosphoenolpyruvate. ATP + Pyruvate + Orthophosphate <=> AMP + Phosphoenolpyruvate + Diphosphate (R00206, EC 2.7.9.1). Catalysed by pyruvate, orthophosphate dikinase: ABH09_09045.
* Phosphoenolpyruvate => Pyruvate. ATP + Pyruvate <=> ADP + Phosphoenolpyruvate (R00200, EC 2.7.1.40). Catalysed by pyruvate kinase: pyk (ABH09_02715).
* Acetyl phosphate => Acetate. Acetyl phosphate + H2O <=> Acetate + Orthophosphate (R00317, EC 3.6.1.7). Catalysed by acylphosphatase: ABH09_11055.
* Acetyl-CoA => Malonyl-CoA. ATP + Acetyl-CoA + HCO3- <=> ADP + Orthophosphate + Malonyl-CoA (R00742, EC 6.4.1.2). Catalysed by acetyl-CoA carboxylase biotin carboxyl carrier protein: accB (ABH09_01540).
* Phosphoenolpyruvate => Pyruvate. Nucleoside triphosphate + Pyruvate <=> NDP + Phosphoenolpyruvate (R02320, EC 2.7.1.40). Catalysed by pyruvate kinase: pyk.
* Oxaloacetate <=> Phosphoenolpyruvate. GTP + Oxaloacetate <=> GDP + Phosphoenolpyruvate + CO2 (R00431, EC 4.1.1.32). Catalysed by phosphoenolpyruvate carboxykinase (GTP): ABH09_04365.
* Oxaloacetate <=> Phosphoenolpyruvate. ITP + Oxaloacetate <=> IDP + Phosphoenolpyruvate + CO2 (R00726, EC 4.1.1.32). Catalysed by phosphoenolpyruvate carboxykinase (GTP): ABH09_04365.
* Oxaloacetate => Pyruvate. Oxaloacetate + 2 Sodium cation <=> Pyruvate + CO2 + 2 Sodium cation (R12212, EC 7.2.4.2). Catalysed by oxaloacetate decarboxylase (Na+ extruding) subunit alpha: oadA (ABH09_01695).
* (S)-Malate => (S)-Lactate. (S)-Malate <=> (S)-Lactate + CO2 (R11074, EC 4.1.1.101). Catalysed by malolactic enzyme: ABH09_12210.
* Acetaldehyde <=> Acetate. Acetaldehyde + NAD+ + H2O <=> Acetate + NADH + H+ (R00710, EC 1.2.1.3). Catalysed by aldehyde dehydrogenase (NAD+): ABH09_09970.

Modules complete in this genome
* Phosphate acetyltransferase-acetate kinase pathway, acetyl-CoA => acetate (M00579)
* Pyruvate oxidation, pyruvate => acetyl-CoA (M00307)
